One subsystem of model_Cauris2020 (icakin/Candidas), a genome-scale metabolic model of an organism or community that the file does not name: 21 reactions and 16 genes.

- C00007_Oxygen + C00780_Serotonin <=> C05647_Formyl-5-hydroxykynurenamine in the cytoplasmic. Serotonin + Oxygen <=> Formyl-5-hydroxykynurenamine (EC 1.13.11.52), encoded by XP_025339653.1.
- C00078_L-Tryptophan + C00007_Oxygen => C02700_L-Formylkynurenine in the cytoplasmic. L-Tryptophan + Oxygen => L-Formylkynurenine (EC 1.13.11.52, 1.13.11.11), encoded by XP_025339653.1.
- C02700_L-Formylkynurenine + C00001 <=> C05653_Formylanthranilate + C00041_L-Alanine in the cytoplasmic. L-Formylkynurenine + H2O <=> Formylanthranilate + L-Alanine (EC 3.7.1.3), encoded by XP_025342242.1.
- C00328_L-Kynurenine + C00001 <=> C00108_Anthranilate + C00041_L-Alanine in the cytoplasmic. L-Kynurenine + H2O <=> Anthranilate + L-Alanine (EC 3.7.1.3), encoded by XP_025342242.1.
- C05653_Formylanthranilate + C00001 <=> C00058_Formate + C00108_Anthranilate in the cytoplasmic. Formylanthranilate + H2O <=> Formate + Anthranilate (EC 3.5.1.9), encoded by XP_025341542.1.
- C05648_5-Hydroxy-N-formylkynurenine + C00001 <=> C05651_5-Hydroxykynurenine + C00058_Formate in the cytoplasmic. 5-Hydroxy-N-formylkynurenine + H2O <=> 5-Hydroxykynurenine + Formate (EC 3.5.1.9), encoded by XP_025341542.1.
- C00001 + C02700_L-Formylkynurenine <=> C00328_L-Kynurenine + C00058_Formate in the cytoplasmic. H2O + L-Formylkynurenine <=> L-Kynurenine + Formate (EC 3.5.1.9), encoded by XP_025341542.1.
- C00328_L-Kynurenine + C00026_2-Oxoglutarate <=> C01252_4-(2-Aminophenyl)-2,4-dioxobutanoate + C00025_L-Glutamate in the cytoplasmic. L-Kynurenine + 2-Oxoglutarate <=> 4-(2-Aminophenyl)-2,4-dioxobutanoate + L-Glutamate (EC 2.6.1.7), encoded by XP_025342955.1.
- C00026_2-Oxoglutarate + C03227_3-Hydroxy-L-kynurenine <=> C05645_4-(2-Amino-3-hydroxyphenyl)-2,4-dioxobutanoate + C00025_L-Glutamate in the cytoplasmic. 3-Hydroxy-L-kynurenine + 2-Oxoglutarate <=> 4-(2-Amino-3-hydroxyphenyl)-2,4-dioxobutanoate + L-Glutamate (EC 2.6.1.7), encoded by XP_025342955.1.
- C00328_L-Kynurenine + C00005_NADPH + C00007_Oxygen + C00080_H+ => C00006_NADP+ + C03227_3-Hydroxy-L-kynurenine + C00001 in the cytoplasmic. L-Kynurenine + Oxygen + NADPH + H+ => 3-Hydroxy-L-kynurenine + NADP+ + H2O (EC 1.14.13.9), encoded by XP_025340157.1.
- C03227_3-Hydroxy-L-kynurenine + C00001 => C00632_3-Hydroxyanthranilate + C00041_L-Alanine in the cytoplasmic. 3-Hydroxy-L-kynurenine + H2O => 3-Hydroxyanthranilate + L-Alanine (EC 3.7.1.3), encoded by XP_025342242.1.
- 4 C00007_Oxygen + 2 C00632_3-Hydroxyanthranilate <=> 2 C00027_Hydrogen peroxide + 2 C00080_H+ + C05640_Cinnavalininate + 2 C00704_O2.- in the cytoplasmic. 2 3-Hydroxyanthranilate + 4 Oxygen <=> Cinnavalininate + 2 O2.- + 2 Hydrogen peroxide + 2 H+ (EC 1.11.1.21, 1.11.1.6), encoded by XP_025343574.1.
- C00637_Indole-3-acetaldehyde + C00003_NAD+ + C00001 <=> C00004_NADH + C00954_Indole-3-acetate + C00080_H+ in the cytoplasmic. Indole-3-acetaldehyde + NAD+ + H2O <=> Indole-3-acetate + NADH + H+ (EC 1.2.1.3), encoded by XP_025340335.1 or XP_025343288.1 or XP_025343693.1.
- C00010_CoA + C00322_2-Oxoadipate + C00003_NAD+ <=> C00004_NADH + C00527_Glutaryl-CoA + C00080_H+ + C00011 in the cytoplasmic. 2-Oxoadipate + CoA + NAD+ <=> Glutaryl-CoA + CO2 + NADH + H+ (EC 2.3.1.61), encoded by XP_025339830.1 or XP_025340084.1.
- C00003_NAD+ + C05634_5-Hydroxyindoleacetaldehyde + C00001 <=> C00004_NADH + C05635_5-Hydroxyindoleacetate + C00080_H+ in the cytoplasmic. 5-Hydroxyindoleacetaldehyde + NAD+ + H2O <=> 5-Hydroxyindoleacetate + H+ + NADH (EC 1.2.1.3), encoded by XP_025340335.1 or XP_025343288.1 or XP_025343693.1.
- C00007_Oxygen + C00632_3-Hydroxyanthranilate => C04409_2-Amino-3-carboxymuconate semialdehyde in the cytoplasmic. 3-Hydroxyanthranilate + Oxygen => 2-Amino-3-carboxymuconate semialdehyde (EC 1.13.11.6), encoded by XP_025342424.1.
- C04409_2-Amino-3-carboxymuconate semialdehyde => C03722_Quinolinate + C00001 in the cytoplasmic. 2-Amino-3-carboxymuconate semialdehyde => Quinolinate + H2O, no gene assigned.
- C02693_(Indol-3-yl)acetamide + C00001 => C00014_Ammonia + C00954_Indole-3-acetate in the cytoplasmic. (Indol-3-yl)acetamide + H2O => Indole-3-acetate + Ammonia (EC 3.5.1.4), encoded by XP_025344152.1 or XP_025344428.1.
- 2 C00024_Acetyl-CoA => C00010_CoA + C00332_Acetoacetyl-CoA in the cytoplasmic. 2 Acetyl-CoA => CoA + Acetoacetyl-CoA (EC 2.3.1.9, 2.3.1.16), encoded by XP_025343189.1 or XP_025344328.1.
- C00007_Oxygen + C01598_Melatonin <=> C05642_Formyl-N-acetyl-5-methoxykynurenamine in the cytoplasmic. Melatonin + Oxygen <=> Formyl-N-acetyl-5-methoxykynurenamine (EC 1.13.11.52), encoded by XP_025339653.1.
- C00007_Oxygen + C00643_5-Hydroxy-L-tryptophan <=> C05648_5-Hydroxy-N-formylkynurenine in the cytoplasmic. 5-Hydroxy-L-tryptophan + Oxygen <=> 5-Hydroxy-N-formylkynurenine (EC 1.13.11.52), encoded by XP_025339653.1.

Genes: XP_025342242.1, XP_025342955.1, XP_025340157.1, XP_025343574.1, XP_025341542.1, XP_025342424.1, XP_025344152.1, XP_025344428.1, XP_025339653.1, XP_025343189.1, XP_025344328.1, XP_025340335.1, XP_025343288.1, XP_025343693.1, XP_025339830.1, XP_025340084.1

Subsystem: Tryptophan metabolism